Cardiolipin Biosynthesis CL(14:1(9Z)/16:1(11Z)/16:1(11Z)/22:0) (SMP0010245, PW011103)

Organism: Saccharomyces cerevisiae
Category: Metabolite Pathway / Metabolic

Description:
The biosynthesis of cardiolipin (CL) begins in the endoplasmic reticulum. Glycerone phosphate interacts with an NADPH resulting in the release of NADP and glycerol 3-phosphate. Glycerol 3-phosphate reacts with glycerol-3-phosphate O-acyltransferase resulting in the release of 1-acyl-sn-glycerol 3-phosphate (lysophosphatidic acid or LysoPA). The resulting compound reacts with an acyl-CoA via lysophosphatidate acyltransferase, resulting in the release of a phosphatidic acid (PA or 1,2-diacyl-sn-glycerol 3-phosphate). Phosphatidic acid is transported to the mitochondrial outer membrane. Once in, it gets transported into the mitochondrial inner membrane. The phosphatidic acid reacts with cytidine triphosphate through a phosphatidate cytidyltransferase resulting in the release of a CDP-diacylglycerol (CDP-DG). The resulting compound reacts with a glycerol 3-phosphate through a CDP-diacylglycerol-glycerol-3-phosphate 3-phosphatidyltransferase resulting in the release of cytidine monophosphate and phosphatidylglycerophosphate (PGP). PGP reacts with phosphatidylglycerophosphatase GEP4 resulting in the release of phosphatidylglycerol (PG). PG reacts with a CDP-DG through a cardiolipin synthase resulting in the release of CL and cytidine monophosphate. Cardiolipin remodelling begins with the removal of an acyl chain to form 1-monolysocardiolipin (1-MLCL) via the lipase Cld1p. This is followed by the enzyme Taz1p transferring an acyl chain from a phospholipid (e.g. phosphatidylcholine) to reform cardiolipin.

Reactions and transport:
1. Hydrogen Ion + Glycerone phosphate + NADPH => NADP + Glycerol 3-phosphate
2. (2E)-Hexadecenoyl-CoA + Glycerol 3-phosphate => Coenzyme A + 1-palmitoylglycerol 3-phosphate; catalyst: Glycerol-3-phosphate O-acyltransferase (GPT2, SCT1)
3. Palmityl-CoA + 1-palmitoylglycerol 3-phosphate => Coenzyme A + PA(14:1(9Z)/16:1(11Z)); catalyst: oleoyl-CoA: lysophosphatidate acyltransferase (LOA1, ALE1, TGL4, SLC1, TGL5)
4. Transport: PA(14:1(9Z)/16:1(11Z)) [Mitochondrial Outer Membrane] => PA(14:1(9Z)/16:1(11Z)) [Inner Membrane]; transporter: Ups1/Mdm35p heterodimer (UPS1, MDM35)
5. Transport: PA(14:1(9Z)/16:1(11Z)) [Endoplasmic Reticulum] => PA(14:1(9Z)/16:1(11Z)) [Mitochondrial Outer Membrane]; transporter: ERMES COMPLEX (MMM1, MDM12, MDM10, MDM34)
6. Cytidine triphosphate + Hydrogen Ion + PA(14:1(9Z)/16:1(11Z)) => Pyrophosphate + CDP-DG(14:1(9Z)/16:1(11Z)); catalyst: Phosphatidate cytidylyltransferase (CDS1, TAM41); EC 2.7.7.41
7. CDP-DG(14:1(9Z)/16:1(11Z)) + Glycerol 3-phosphate => Cytidine monophosphate + Hydrogen Ion + PGP(14:1(9Z)/16:1(11Z)); catalyst: CDP-diacylglycerol--glycerol-3-phosphate 3-phosphatidyltransferase (PGS1); EC 2.7.8.5
8. Water + PGP(14:1(9Z)/16:1(11Z)) => PG(14:1(9Z)/16:1(11Z)) + Phosphate; catalyst: Phosphatidylglycerophosphatase GEP4, mitochondrial (GEP4); EC 3.1.3.27
9. PG(14:1(9Z)/16:1(11Z)) + CDP-DG(16:1(11Z)/22:0) => Cytidine monophosphate + Hydrogen Ion + CL(14:1(9Z)/16:1(11Z)/16:1(11Z)/22:0); catalyst: Cardiolipin synthase (CMP-forming) (CRD1); EC 2.7.8.41
10. CL(14:1(9Z)/16:1(11Z)/16:1(11Z)/22:0) => CL(14:1(9Z)/16:1(11Z)/16:1(11Z)/22:0) (the change is not specified)
11. CL(14:1(9Z)/16:1(11Z)/16:1(11Z)/22:0) => 1-MLCL(0:0/16:0/16:0/16:0); catalyst: lipase Cldp1 (CENPK1137D_3078)
12. 1-MLCL(0:0/16:0/16:0/16:0) => 2-MLCL(16:0/16:0/16:0/0:0)
13. 2-MLCL(16:0/16:0/16:0/0:0) => 2-MLCL(16:0/16:0/16:0/0:0) (the change is not specified)
14. 2-MLCL(16:0/16:0/16:0/0:0) => CL(14:1(9Z)/16:1(11Z)/16:1(11Z)/22:0); catalyst: transacylase Taz1p (CENPK1137D_1833)

Proteins:
Glycerol-3-phosphate O-acyltransferase 2 (GPT2, P36148); Glycerol-3-phosphate O-acyltransferase 1 (SCT1, P32784); acyl-CoA:lyso-phospholipid acyltransferase (ALE1, Q08548); Probable 1-acyl-sn-glycerol-3-phosphate acyltransferase (SLC1, P33333); Lipase 4 (TGL4, P36165); Lysophosphatidic acid:oleoyl-CoA acyltransferase 1 (LOA1, Q06508); Lipase 5 (TGL5, Q12043); CDP-diacylglycerol--glycerol-3-phosphate 3-phosphatidyltransferase (PGS1, P25578); Phosphatidate cytidylyltransferase, mitochondrial (TAM41, P53230); Phosphatidylglycerophosphatase GEP4, mitochondrial (GEP4, P38812); Protein UPS1, mitochondrial (UPS1, Q05776); Mitochondrial distribution and morphology protein 34 (MDM34, P53083); Phosphatidate cytidylyltransferase (CDS1, P38221); Mitochondrial distribution and morphology protein 35 (MDM35, O60200); Maintenance of mitochondrial morphology protein 1 (MMM1, P41800); Mitochondrial distribution and morphology protein 10 (MDM10, P18409); Mitochondrial distribution and morphology protein 12 (MDM12, Q92328); Cardiolipin synthase (CMP-forming) (CRD1, Q07560); lipase Cldp1 (CENPK1137D_3078, N1P9W4); transacylase Taz1p (CENPK1137D_1833, N1NWI7)

Metabolites:
(2E)-Hexadecenoyl-CoA; 1-MLCL(0:0/16:0/16:0/16:0); 1-palmitoylglycerol 3-phosphate; 2-MLCL(16:0/16:0/16:0/0:0); CDP-DG(14:1(9Z)/16:1(11Z)); CDP-DG(16:1(11Z)/22:0); CL(14:1(9Z)/16:1(11Z)/16:1(11Z)/22:0); Coenzyme A; Cytidine monophosphate; Cytidine triphosphate; Glycerol 3-phosphate; Glycerone phosphate; Hydrogen Ion; NADP; NADPH; PA(14:1(9Z)/16:1(11Z)); PG(14:1(9Z)/16:1(11Z)); PGP(14:1(9Z)/16:1(11Z)); Palmityl-CoA; Phosphate; Pyrophosphate; Water

References:
PMID 8196651, PMID 7961476, PMID 15210723, PMID 7476212, PMID 8789261, PMID 9169874, PMID 11544256, PMID 8196765, PMID 24374639, PMID 7608137, PMID 1332308, PMID 8972579, PMID 8203164